Glycolysis / Gluconeogenesis in an organism or community that the file does not name
Subsystem of bin.9.permissive (franciscozorrilla/metaGEM), a genome-scale metabolic model of an organism or community that the file does not name. It holds 7 reactions and 6 genes.
The model file names no subsystems; reactions are grouped by the subsystem or pathway that their identifiers have in BiGG, VMH, KEGG or MetaCyc, so a group may be only a fragment of its pathway.

- Ethanol + NADP+ ⇌ Acetaldehyde + H+ + NADPH in the cytosol. Alcohol dehydrogenase (ethanol, NADP) (EC 1.1.1.1, 1.1.1.184, 1.1.1.2), encoded by NODE_3_length_9013_cov_2_501116.
- D-Glycerate 2-phosphate ⇌ H2O + Phosphoenolpyruvate in the cytosol. Enolase (EC 4.2.1.11), encoded by NODE_65_length_4341_cov_2_375642.
- 3-Phospho-D-glycerate + ATP ⇌ 3-Phospho-D-glyceroyl phosphate + ADP in the cytosol. Phosphoglycerate kinase (EC 2.7.2.3), encoded by NODE_148_length_2724_cov_2_262271.
- Glyceraldehyde 3-phosphate + NAD+ + Phosphate ⇌ 3-Phospho-D-glyceroyl phosphate + H+ + NADH in the cytosol. Glyceraldehyde-3-phosphate dehydrogenase (EC 1.2.1.59), encoded by NODE_59_length_4448_cov_2_234692.
- ATP + H2O + Pyruvate → AMP + 2 H+ + Phosphoenolpyruvate + Phosphate in the cytosol. Phosphoenolpyruvate synthase (EC 2.7.9.2), encoded by NODE_231_length_2027_cov_2_829108.
- Dihydroxyacetone phosphate ⇌ Glyceraldehyde 3-phosphate in the cytosol. Triose-phosphate isomerase (EC 5.3.1.1), encoded by NODE_347_length_1434_cov_3_631617.
- D-Glucose 6-phosphate ⇌ D-Fructose 6-phosphate in the cytosol. Glucose-6-phosphate isomerase (EC 5.3.1.9), no gene assigned.

Genes: NODE_3_length_9013_cov_2_501116, NODE_65_length_4341_cov_2_375642, NODE_59_length_4448_cov_2_234692, NODE_148_length_2724_cov_2_262271, NODE_231_length_2027_cov_2_829108, NODE_347_length_1434_cov_3_631617